Lysine biosynthesis - Methanobacterium formicicum DSM1535
KEGG pathway mfi00300
Organism: Methanobacterium formicicum DSM1535 (Prokaryotes > Archaea > Methanobacteriota > Methanobacterium)
Projected from a reference pathway through KEGG orthologs, so not all of it need apply to this organism.
Only part of this genome's gene assignments is listed here.
Class: Metabolism > Amino acid metabolism

Lysine biosynthesis, DAP aminotransferase pathway, aspartate => lysine (module M00527, complete in this genome)
Step 1: L-Aspartate => 4-Phospho-L-aspartate. ATP + L-Aspartate <=> ADP + 4-Phospho-L-aspartate (R00480, EC 2.7.2.4). Catalysed by aspartate kinase: DSM1535_2154.
Step 2: 4-Phospho-L-aspartate => L-Aspartate 4-semialdehyde. L-Aspartate 4-semialdehyde + Orthophosphate + NADP+ <=> 4-Phospho-L-aspartate + NADPH + H+ (R02291, EC 1.2.1.11). Catalysed by aspartate-semialdehyde dehydrogenase: asd (DSM1535_2151).
Step 3: L-Aspartate 4-semialdehyde => (2S,4S)-4-Hydroxy-2,3,4,5-tetrahydrodipicolinate. L-Aspartate 4-semialdehyde + Pyruvate <=> (2S,4S)-4-Hydroxy-2,3,4,5-tetrahydrodipicolinate + H2O (R10147, EC 4.3.3.7). Catalysed by 4-hydroxy-tetrahydrodipicolinate synthase: dapA (DSM1535_2153).
Step 4: (2S,4S)-4-Hydroxy-2,3,4,5-tetrahydrodipicolinate => 2,3,4,5-Tetrahydrodipicolinate. 2,3,4,5-Tetrahydrodipicolinate + NAD+ + H2O <=> (2S,4S)-4-Hydroxy-2,3,4,5-tetrahydrodipicolinate + NADH + H+ (R04198, EC 1.17.1.8). Catalysed by 4-hydroxy-tetrahydrodipicolinate reductase: dapB1 (DSM1535_0353), dapB3 (DSM1535_2152). Alternatively: 2,3,4,5-Tetrahydrodipicolinate + NADP+ + H2O <=> (2S,4S)-4-Hydroxy-2,3,4,5-tetrahydrodipicolinate + NADPH + H+ (R04199, EC 1.17.1.8). Catalysed by 4-hydroxy-tetrahydrodipicolinate reductase: dapB1, dapB3.
Step 5: 2,3,4,5-Tetrahydrodipicolinate <=> LL-2,6-Diaminoheptanedioate. LL-2,6-Diaminoheptanedioate + 2-Oxoglutarate <=> 2,3,4,5-Tetrahydrodipicolinate + L-Glutamate + H2O (R07613, EC 2.6.1.83). Catalysed by LL-diaminopimelate aminotransferase: dapL (DSM1535_1774).
Step 6: LL-2,6-Diaminoheptanedioate <=> meso-2,6-Diaminoheptanedioate (R02735, EC 5.1.1.7). Catalysed by diaminopimelate epimerase: dapF (DSM1535_1308).
Step 7: meso-2,6-Diaminoheptanedioate => L-Lysine. meso-2,6-Diaminoheptanedioate <=> L-Lysine + CO2 (R00451, EC 4.1.1.20). Catalysed by diaminopimelate decarboxylase: lysA (DSM1535_1307).

Further reactions
2-Oxoglutarate + Acetyl-CoA => (R)-2-Hydroxybutane-1,2,4-tricarboxylate. Acetyl-CoA + H2O + 2-Oxoglutarate <=> (R)-2-Hydroxybutane-1,2,4-tricarboxylate + CoA (R00271, EC 2.3.3.14). Catalysed by methanogen homocitrate synthase: aksA (DSM1535_0177).
(R)-2-Hydroxybutane-1,2,4-tricarboxylate <=> (Z)-But-1-ene-1,2,4-tricarboxylate. (R)-2-Hydroxybutane-1,2,4-tricarboxylate <=> (Z)-But-1-ene-1,2,4-tricarboxylate + H2O (R03444, EC 4.2.1.114). Catalysed by methanogen homoaconitase large subunit: leuC2 (DSM1535_0178); methanogen homoaconitase small subunit: leuD1 (DSM1535_2193).
(Z)-But-1-ene-1,2,4-tricarboxylate <=> Homoisocitrate. Homoisocitrate <=> (Z)-But-1-ene-1,2,4-tricarboxylate + H2O (R04371, EC 4.2.1.114). Catalysed by methanogen homoaconitase large subunit: leuC2; methanogen homoaconitase small subunit: leuD1.
Homoisocitrate <=> 2-Oxoadipate. Homoisocitrate + NAD+ <=> 2-Oxoadipate + CO2 + NADH + H+ (R01934, EC 1.1.1.87). Catalysed by methanogen homoisocitrate dehydrogenase: leuB1 (DSM1535_0612).
2-Oxoadipate <=> L-2-Aminoadipate. L-2-Aminoadipate + 2-Oxoglutarate <=> 2-Oxoadipate + L-Glutamate (R01939, EC 2.6.1.39). Catalysed by 2-aminoadipate transaminase: lysN (DSM1535_0457).
N-Succinyl-2-L-amino-6-oxoheptanedioate <=> N-Succinyl-LL-2,6-diaminoheptanedioate. N-Succinyl-LL-2,6-diaminoheptanedioate + 2-Oxoglutarate <=> N-Succinyl-2-L-amino-6-oxoheptanedioate + L-Glutamate (R04475, EC 2.6.1.17). Catalysed by acetylornithine/N-succinyldiaminopimelate aminotransferase: argD (DSM1535_1306), DSM1535_2262.
meso-2,6-Diaminoheptanedioate => UDP-N-acetylmuramoyl-L-alanyl-gamma-D-glutamyl-meso-2,6-diaminopimelate. ATP + UDP-N-acetylmuramoyl-L-alanyl-D-glutamate + meso-2,6-Diaminoheptanedioate <=> ADP + Orthophosphate + UDP-N-acetylmuramoyl-L-alanyl-gamma-D-glutamyl-meso-2,6-diaminopimelate (R02788, EC 6.3.2.13). Catalysed by UDP-N-acetylmuramoyl-L-alanyl-D-glutamate--2,6-diaminopimelate ligase: DSM1535_2423.
L-Homoserine <=> L-Aspartate 4-semialdehyde. L-Homoserine + NAD+ <=> L-Aspartate 4-semialdehyde + NADH + H+ (R01773, EC 1.1.1.3). Catalysed by homoserine dehydrogenase: DSM1535_1045, hom (DSM1535_2074).
L-Homoserine <=> L-Aspartate 4-semialdehyde. L-Homoserine + NADP+ <=> L-Aspartate 4-semialdehyde + NADPH + H+ (R01775, EC 1.1.1.3). Catalysed by homoserine dehydrogenase: DSM1535_1045, hom.

Modules complete in this genome
Lysine biosynthesis, DAP aminotransferase pathway, aspartate => lysine (M00527)
2-Oxocarboxylic acid chain extension, 2-oxoglutarate => 2-oxoadipate => 2-oxopimelate => 2-oxosuberate (M00608)
